1101_or_mb1_mdr_rdr_dp_mb2_lib_bz_fix (JorgeAEP/JorgeEspejel_MasterThesis): Folate Metabolism
Organism: an organism or community that the file does not name
16 reactions and 33 genes.
The model file names no subsystems; reactions are grouped by the subsystem or pathway that their identifiers have in BiGG, VMH, KEGG or MetaCyc, so a group may be only a fragment of its pathway.

- 2-Amino-4-hydroxy-6-(erythro-1,2,3-trihydroxypropyl)dihydropteridine triphosphate + 3 H2O → Dihydroneopterin + 2 H+ + 3 Phosphate in the cytosol. Alkaline phosphatase  Dihydroneopterin (EC 3.1.3.1), encoded by HAOEBK_01451.
- Folate + Nicotinamide adenine dinucleotide phosphate - reduced + H+ → 7,8-Dihydrofolate + Nicotinamide adenine dinucleotide phosphate in the cytosol. Folate reductase (EC 1.5.1.3), encoded by HAOEBK_04387.
- Glycolaldehyde + H2O + Nicotinamide adenine dinucleotide → Glycolate + 2 H+ + Nicotinamide adenine dinucleotide - reduced in the cytosol. Glycolaldehyde dehydrogenase (EC 1.2.1.21), encoded by HAOEBK_00227 or HAOEBK_00253 or HAOEBK_00951 or HAOEBK_01014 or HAOEBK_01017 or HAOEBK_01177 or HAOEBK_01699 or HAOEBK_01808 or HAOEBK_02993 or HAOEBK_04717.
- 2 Amino 4 hydroxy 6 hydroxymethyl 7 8 dihydropteridine + ATP → 2 Amino 4 hydroxy 6 hydroxymethyl 7 8 dihydropteridine diphosphate + AMP + H+ in the cytosol. 2-amino-4-hydroxy-6-hydroxymethyldihydropteridine diphosphokinase, encoded by HAOEBK_04122.
- 2 Amino 4 hydroxy 6 hydroxymethyl 7 8 dihydropteridine diphosphate + 4-Aminobenzoate → Dihydropteroate + Diphosphate in the cytosol. Dihydropteroate synthase (EC 2.5.1.15), no gene assigned.
- 5-Formyltetrahydrofolate + H+ → H2O + 5,10-Methenyltetrahydrofolate in the cytosol. Aminomethyltransferase (EC 2.1.2.10), encoded by HAOEBK_00242 or HAOEBK_05038.
- H2O + 5,10-Methenyltetrahydrofolate ⇌ 10-Formyltetrahydrofolate + H+ in the cytosol. Methenyltetrahydrofolate cyclohydrolase (EC 1.5.1.15, 3.5.4.9), encoded by HAOEBK_01275 or HAOEBK_02575 or HAOEBK_04776.
- 10-Formyltetrahydrofolate + H2O → Formate + H+ + 5,6,7,8-Tetrahydrofolate in the cytosol. Formyltetrahydrofolate deformylase (EC 3.5.1.10), encoded by HAOEBK_01774 or HAOEBK_05780.
- ATP + Formate + 5,6,7,8-Tetrahydrofolate → 10-Formyltetrahydrofolate + ADP + Phosphate in the cytosol. Formate-tetrahydrofolate ligase (EC 6.3.4.3), encoded by HAOEBK_02575 or HAOEBK_04776.
- Glycine + Nicotinamide adenine dinucleotide + 5,6,7,8-Tetrahydrofolate → CO2 + 5,10-Methylenetetrahydrofolate + Nicotinamide adenine dinucleotide - reduced + Ammonium in the cytosol. Glycine Cleavage System (EC 1.4.4.2, 1.8.1.4, 2.1.2.10), encoded by (HAOEBK_00243 and HAOEBK_03708) or (HAOEBK_00413 and HAOEBK_01284) or (HAOEBK_03708 and HAOEBK_03709) or (HAOEBK_00242 and HAOEBK_03708 and HAOEBK_03709).
- 5,10-Methylenetetrahydrofolate + Nicotinamide adenine dinucleotide phosphate ⇌ 5,10-Methenyltetrahydrofolate + Nicotinamide adenine dinucleotide phosphate - reduced in the cytosol. Methylenetetrahydrofolate dehydrogenase (NADP) (EC 1.5.1.5), encoded by HAOEBK_01275 or HAOEBK_02575.
- H2O + 5,10-Methenyltetrahydrofolate → 5-Formyltetrahydrofolate + H+ in the cytosol. Tetrahydrofolate aminomethyltransferase (EC 2.1.2.10), encoded by HAOEBK_00240 or HAOEBK_03388.
- 5-Formyltetrahydrofolate + ATP → ADP + 5,10-Methenyltetrahydrofolate + Phosphate in the cytosol. 5 formethyltetrahydrofolate cyclo ligase (EC 6.3.3.2), encoded by HAOEBK_02071 or HAOEBK_05038.
- 5,10-Methylenetetrahydrofolate + Nicotinamide adenine dinucleotide → 5,10-Methenyltetrahydrofolate + Nicotinamide adenine dinucleotide - reduced in the cytosol. Methylenetetrahydrofolate dehydrogenase  NAD (EC 1.5.1.15), encoded by HAOEBK_01736.
- 2 H+ + 5,10-Methylenetetrahydrofolate + Nicotinamide adenine dinucleotide - reduced → 5-Methyltetrahydrofolate + Nicotinamide adenine dinucleotide in the cytosol. 5,10-methylenetetrahydrofolate reductase (NADH) (EC 1.5.1.20), encoded by HAOEBK_04281 or HAOEBK_04282 or HAOEBK_04497.
- 2 H+ + 5,10-Methylenetetrahydrofolate + Nicotinamide adenine dinucleotide phosphate - reduced → 5-Methyltetrahydrofolate + Nicotinamide adenine dinucleotide phosphate in the cytosol. 5 10 methylenetetrahydrofolatereductase  NADPH (EC 1.5.1.20), encoded by HAOEBK_01097 or HAOEBK_04281 or HAOEBK_04282.